AGORA2 Escherichia coli O104 H4 str TY 2482: Galactose metabolism
Organism: Escherichia coli O104 H4 str TY 2482
11 reactions and 12 genes.

- D-Galactonate => 2-Dehydro-3-deoxy-D-galactonate + H2O in the cytosol. galactonate dehydratase (EC 4.2.1.6), encoded by ECTY_RS0101585.
- 2-Dehydro-3-deoxy-D-galactonate + ATP => 2-Dehydro-3-deoxy-D-galactonate 6-phosphate + ADP + H+ in the cytosol. 2-dehydro-3-deoxygalactonokinase (EC 2.7.1.58), encoded by ECTY_RS0101595.
- 2-Dehydro-3-deoxy-D-galactonate 6-phosphate <=> Glyceraldehyde 3-phosphate + Pyruvate in the cytosol. 2-dehydro-3-deoxy-6-phosphogalactonate aldolase (EC 4.1.2.21), encoded by ECTY_RS0101590.
- D-Tagatose 1,6-biphosphate <=> Dihydroxyacetone phosphate + Glyceraldehyde 3-phosphate in the cytosol. Tagatose-bisphosphate aldolase (EC 4.1.2.40), encoded by ECTY_RS0111690.
- Galactitol 1-phosphate + NAD+ <=> H+ + NADH + D-Tagatose 6-phosphate in the cytosol. Galactitol-1-phosphate dehydrogenase (EC 1.1.1.251), encoded by ECTY_RS0123440.
- H2O + Lactose => D-Galactose + D-glucose in the cytosol. b-galactosidase (EC 3.2.1.23), encoded by ECTY_RS0124655.
- ATP + D-Galactose => ADP + D-galactopyranose 1-phosphate + H+ in the cytosol. Galactokinase (EC 2.7.1.6), encoded by ECTY_RS0112770.
- D-galactopyranose 1-phosphate + H+ + UTP <=> Diphosphate + UDP-D-galactose(2-) in the cytosol. Galactose-1-Phosphate Uridylyltransferase (EC 2.7.7.10, 2.7.7.64), encoded by ECTY_RS0112765.
- UDPglucose <=> UDP-D-galactose(2-) in the cytosol. UDPglucose 4-Epimerase (EC 5.1.3.2), encoded by ECTY_RS0112760 or ECTY_RS0123665.
- D-galactopyranose 1-phosphate + UDPglucose <=> D-Glucose 1-phosphate + UDP-D-galactose(2-) in the cytosol. UDPglucose-Hexose-1-Phosphate Uridylyltransferase (EC 2.7.7.12), no gene assigned.
- D-Glucose 1-phosphate + H+ + UTP <=> Diphosphate + UDPglucose in the cytosol. UTP-Glucose-1-Phosphate Uridylyltransferase (EC 2.7.7.9), encoded by ECTY_RS0123670 or ECTY_RS0106300.